One subsystem of AGORA2 Escherichia coli p0305293 7, a genome-scale metabolic model of Escherichia coli p0305293 7, version 2.01: 9 reactions and 8 genes.

- (S)-3-hydroxybutanoyl-CoA(4-) <-> (R)-3-hydroxybutanoyl-CoA(4-) in the cytosol. (S)-3-Hydroxybutanoyl-coa[c] 3-epimerase (EC 5.1.2.3), encoded by ECP03052937_RS22770 or ECP03052937_RS14500.
- Acetoacetyl-CoA + Acetate <-> Acetoacetate + Acetyl-CoA in the cytosol. Acetyl-CoA:acetoacetyl-CoA transferase, reversible (EC 2.8.3.8), encoded by ECP03052937_RS11100 and ECP03052937_RS11100.
- (R)-3-hydroxybutyrate + NAD+ <-> Acetoacetate + H+ + NADH in the cytosol. (R)-3-Hydroxybutanoate:NAD+ oxidoreductase (EC 1.1.1.30), encoded by ECP03052937_RS16475.
- Acetate + Butanoyl-CoA <-> Acetyl-CoA + Butyrate in the cytosol. Acetyl-CoA:butyrate-CoA transferase, reversible (EC 2.8.3.8), encoded by ECP03052937_RS11100 and ECP03052937_RS11100.
- FAD + glutaryl-CoA(5-) + H+ -> crotonoyl-CoA(4-) + CO2 + FADH2 in the cytosol. glutaryl-CoA dehydrogenase (EC 1.3.8.6), no gene assigned.
- crotonoyl-CoA(4-) + H+ + NADH <-> Butanoyl-CoA + NAD+ in the cytosol. acyl-CoA dehydrogenase (butanoyl-CoA) (EC 1.3.8.1), encoded by ECP03052937_RS02930.
- D-Malate + NAD+ -> CO2 + NADH + Pyruvate in the cytosol. malate decarboxylating oxidoreductase (decarboxylating) (EC 1.1.1.83), encoded by ECP03052937_RS11675 and ECP03052937_RS11675.
- H2O + NAD+ + Succinic semialdehyde <-> 2 H+ + NADH + Succinate in the cytosol. succinate-semialdehyde dehydrogenase (NAD), reversible (EC 1.2.1.16, 1.2.1.24), encoded by ECP03052937_RS10230.
- H2O + NADP+ + Succinic semialdehyde <-> 2 H+ + NADPH + Succinate in the cytosol. succinate-semialdehyde dehydrogenase (NADP), reversible (EC 1.2.1.16), encoded by ECP03052937_RS15995.

Genes: ECP03052937_RS22770, ECP03052937_RS14500, ECP03052937_RS11100, ECP03052937_RS02930, ECP03052937_RS16475, ECP03052937_RS11675, ECP03052937_RS10230, ECP03052937_RS15995

Subsystem: Butanoate metabolism